Cardiolipin Biosynthesis CL(20:2(11Z,14Z)/16:0/18:0/16:0) (SMP0661186)

Organism: Rattus norvegicus
Category: Metabolite Pathway / Metabolic
Propagated by homology from SMP0220653

Summary
Cardiolipin (CL) is an important component of the inner mitochondrial membrane where it constitutes about 20% of the total lipid composition. It is essential for the optimal function of numerous enzymes that are involved in mitochondrial energy metabolism (Wikipedia). Cardiolipin biosynthesis occurs mainly in the mitochondria, but there also exists an alternative synthesis route for CDP-diacylglycerol that takes place in the endoplasmic reticulum. This second route may supplement this pathway. All membrane-localized enzymes are coloured dark green in the image. First, dihydroxyacetone phosphate (or glycerone phosphate) from glycolysis is used by the cytosolic enzyme glycerol-3-phosphate dehydrogenase [NAD(+)] to synthesize sn-glycerol 3-phosphate. Second, the mitochondrial outer membrane enzyme glycerol-3-phosphate acyltransferase esterifies an acyl-group to the sn-1 position of sn-glycerol 3-phosphate to form 1-acyl-sn-glycerol 3-phosphate (lysophosphatidic acid or LPA). Third, the enzyme 1-acyl-sn-glycerol-3-phosphate acyltransferase converts LPA into phosphatidic acid (PA or 1,2-diacyl-sn-glycerol 3-phosphate) by esterifying an acyl-group to the sn-2 position of the glycerol backbone. PA is then transferred to the inner mitochondrial membrane to continue cardiolipin synthesis. Fourth, magnesium-dependent phosphatidate cytidylyltransferase catalyzes the conversion of PA into CDP-diacylglycerol. Fifth, CDP-diacylglycerol--glycerol-3-phosphate 3-phosphatidyltransferase synthesizes phosphatidylglycerophosphate (PGP). Sixth, phosphatidylglycerophosphatase and protein-tyrosine phosphatase dephosphorylates PGP to form phosphatidylglycerol (PG). Last, cardiolipin synthase catalyzes the synthesis of cardiolipin by transferring a phosphatidyl group from a second CDP-diacylglycerol to PG. It requires a divalent metal cation cofactor.

References
PMID 15057822, PMID 22673903, PMID 15489334, PMID 15632090